De Novo Triacylglycerol Biosynthesis TG(i-24:0/13:0/i-14:0) (SMP0104400, PW105440)

Organism: Mus musculus
Category: Metabolic

Summary
A triglyceride (TG, triacylglycerol, TAG, or triacylglyceride) is an ester derived from glycerol and three fatty acids. Triglycerides are the main constituents of body fat in humans and other animals, as well as vegetable fat. They are also present in the blood to enable the bidirectional transference of adipose fat and blood glucose from the liver, and are a major component of human skin oils (Wikipedia). De novo biosynthesis of triglycerides is also known as the phosphatidic acid pathway, and it is mainly associated with the liver and adipose tissue. All membrane-localized enzymes are coloured dark green in the image. First, dihydroxyacetone phosphate (or glycerone phosphate) from glycolysis is used by the cytosolic enzyme glycerol-3-phosphate dehydrogenase [NAD(+)] to synthesize sn-glycerol 3-phosphate. Second, the mitochondrial outer membrane enzyme glycerol-3-phosphate acyltransferase esterifies an acyl-group to the sn-1 position of sn-glycerol 3-phosphate to form 1-acyl-sn-glycerol 3-phosphate (lysophosphatidic acid or LPA). The next three steps are localized to the endoplasmic reticulum membrane. The enzyme 1-acyl-sn-glycerol-3-phosphate acyltransferase converts LPA into phosphatidic acid (1,2-diacyl-sn-glycerol 3-phosphate) by esterifying an acyl-group to the sn-2 position of the glycerol backbone. Next, magnesium-dependent phosphatidate phosphatase catalyzes the conversion of phosphatidic acid into diacylglycerol. Last, the enzyme diacylglycerol O-acyltransferase synthesizes triacylglycerol from diacylglycerol and a fatty acyl-CoA.

Reactions and transport
1. NADH + Dihydroxyacetone phosphate + Hydrogen Ion => NAD + Glycerol 3-phosphate; catalyst: Glycerol-3-phosphate dehydrogenase [NAD(+)], cytoplasmic (Gpd1)
2. Isotetracosanoyl-CoA + Glycerol 3-phosphate => Coenzyme A + LPA(i-24:0/0:0); catalyst: Glycerol-3-phosphate acyltransferase 1, mitochondrial (Gpam)
3. Transport: LPA(i-24:0/0:0) [Mitochondrial Outer Membrane] => LPA(i-24:0/0:0) [Endoplasmic Reticulum Membrane]
4. Tridecanoyl-CoA + LPA(i-24:0/0:0) => Coenzyme A + PA(i-24:0/13:0); catalyst: 1-acyl-sn-glycerol-3-phosphate acyltransferase beta (Agpat2)
5. Water + PA(i-24:0/13:0) => Phosphate + DG(i-24:0/13:0/0:0); catalyst: Phosphatidate phosphatase LPIN1 (Lpin1)
6. Isotetradecanoyl-CoA + DG(i-24:0/13:0/0:0) => Coenzyme A + TG(i-24:0/13:0/i-14:0); catalyst: Diacylglycerol O-acyltransferase 1 (Dgat1)

Linked pathways
Glycolysis via Dihydroxyacetone phosphate

Proteins
Diacylglycerol O-acyltransferase 1 (Dgat1, Q9Z2A7); Glycerol-3-phosphate acyltransferase 1, mitochondrial (Gpam, Q61586); Phosphatidate phosphatase LPIN1 (Lpin1, Q91ZP3); 1-acyl-sn-glycerol-3-phosphate acyltransferase beta (Agpat2, Q8K3K7); Glycerol-3-phosphate dehydrogenase [NAD(+)], cytoplasmic (Gpd1, P13707)

Metabolites
Coenzyme A; DG(i-24:0/13:0/0:0); Dihydroxyacetone phosphate; Glycerol 3-phosphate; Hydrogen Ion; Isotetracosanoyl-CoA; Isotetradecanoyl-CoA; LPA(i-24:0/0:0); NAD; NADH; PA(i-24:0/13:0); Phosphate; TG(i-24:0/13:0/i-14:0); Tridecanoyl-CoA; Water